Peptidoglycan biosynthesis - Providencia stuartii ATCC 33672
KEGG pathway psx00550
Organism: Providencia stuartii ATCC 33672 (Prokaryotes > Bacteria > Enterobacteria > Providencia)
Derived from the reference map by orthology, which does not show that the pathway is active here.
Class: Metabolism > Glycan biosynthesis and metabolism

Peptidoglycan is a macromolecule made of long aminosugar strands cross-linked by short peptides. It forms the cell wall in bacteria surrounding the cytoplasmic membrane. The glycan strands are typically comprised of repeating N-acetylglucosamine (GlcNAc) and N-acetylmuramic acid (MurNAc) disaccharides. Each MurNAc is linked to a peptide of three to five amino acid residues. Disaccharide subunits are first assembled on the cytoplasmic side of the bacterial membrane on a polyisoprenoid anchor (lipid I and II). Polymerization of disaccharide subunits by transglycosylases and cross-linking of glycan strands by transpeptidases occur on the other side of the membrane. Bacterial cell wall biosynthesis inhibitors form a major class of antibiotics.

Reactions:
* UDP-N-acetyl-alpha-D-glucosamine => UDP-N-acetyl-3-(1-carboxyvinyl)-D-glucosamine. Phosphoenolpyruvate + UDP-N-acetyl-alpha-D-glucosamine <=> UDP-N-acetyl-3-(1-carboxyvinyl)-D-glucosamine + Orthophosphate (R00660, EC 2.5.1.7). Catalysed by UDP-N-acetylglucosamine 1-carboxyvinyltransferase: murA (DR96_461).
* UDP-N-acetyl-3-(1-carboxyvinyl)-D-glucosamine => UDP-N-acetylmuramate. UDP-N-acetylmuramate + NAD+ <=> UDP-N-acetyl-3-(1-carboxyvinyl)-D-glucosamine + NADH + H+ (R03191, EC 1.3.1.98). Catalysed by UDP-N-acetylmuramate dehydrogenase: murB (DR96_928).
* UDP-N-acetylmuramate => UDP-N-acetylmuramoyl-L-alanine. ATP + UDP-N-acetylmuramate + L-Alanine <=> ADP + Orthophosphate + UDP-N-acetylmuramoyl-L-alanine (R03193, EC 6.3.2.8). Catalysed by UDP-N-acetylmuramate--alanine ligase: murC (DR96_3931).
* UDP-N-acetylmuramoyl-L-alanine => UDP-N-acetylmuramoyl-L-alanyl-D-glutamate. ATP + UDP-N-acetylmuramoyl-L-alanine + D-Glutamate <=> ADP + Orthophosphate + UDP-N-acetylmuramoyl-L-alanyl-D-glutamate (R02783, EC 6.3.2.9). Catalysed by UDP-N-acetylmuramoylalanine--D-glutamate ligase: murD (DR96_3934).
* UDP-N-acetylmuramoyl-L-alanyl-gamma-D-glutamyl-L-lysine + D-Alanyl-D-alanine => UDPMurNAc(oyl-L-Ala-D-gamma-Glu-L-Lys-D-Ala-D-Ala). ATP + UDP-N-acetylmuramoyl-L-alanyl-gamma-D-glutamyl-L-lysine + D-Alanyl-D-alanine <=> ADP + Orthophosphate + UDPMurNAc(oyl-L-Ala-D-gamma-Glu-L-Lys-D-Ala-D-Ala) (R04573, EC 6.3.2.10). Catalysed by UDP-N-acetylmuramoyl-tripeptide--D-alanyl-D-alanine ligase: murF (DR96_3936).
* UDPMurNAc(oyl-L-Ala-D-gamma-Glu-L-Lys-D-Ala-D-Ala) + di-trans,poly-cis-Undecaprenyl phosphate => MurAc(oyl-L-Ala-D-gamma-Glu-L-Lys-D-Ala-D-Ala)-diphospho-undecaprenol. UDPMurNAc(oyl-L-Ala-D-gamma-Glu-L-Lys-D-Ala-D-Ala) + di-trans,poly-cis-Undecaprenyl phosphate <=> UMP + MurAc(oyl-L-Ala-D-gamma-Glu-L-Lys-D-Ala-D-Ala)-diphospho-undecaprenol (R05629, EC 2.7.8.13). Catalysed by phospho-N-acetylmuramoyl-pentapeptide-transferase: mraY (DR96_3935).
* MurAc(oyl-L-Ala-D-gamma-Glu-L-Lys-D-Ala-D-Ala)-diphospho-undecaprenol => Undecaprenyl-diphospho-N-acetylmuramoyl-(N-acetylglucosamine)-L-alanyl-gamma-D-glutamyl-L-lysyl-D-alanyl-D-alanine. MurAc(oyl-L-Ala-D-gamma-Glu-L-Lys-D-Ala-D-Ala)-diphospho-undecaprenol + UDP-N-acetyl-alpha-D-glucosamine <=> Undecaprenyl-diphospho-N-acetylmuramoyl-(N-acetylglucosamine)-L-alanyl-gamma-D-glutamyl-L-lysyl-D-alanyl-D-alanine + UDP (R05662, EC 2.4.1.227). Catalysed by UDP-N-acetylglucosamine--N-acetylmuramyl-(pentapeptide) pyrophosphoryl-undecaprenol N-acetylglucosamine transferase: murG (DR96_3932).
* UDP-N-acetylmuramoyl-L-alanyl-D-glutamate => UDP-N-acetylmuramoyl-L-alanyl-gamma-D-glutamyl-meso-2,6-diaminopimelate. ATP + UDP-N-acetylmuramoyl-L-alanyl-D-glutamate + meso-2,6-Diaminoheptanedioate <=> ADP + Orthophosphate + UDP-N-acetylmuramoyl-L-alanyl-gamma-D-glutamyl-meso-2,6-diaminopimelate (R02788, EC 6.3.2.13). Catalysed by UDP-N-acetylmuramoyl-L-alanyl-D-glutamate--2,6-diaminopimelate ligase: murE (DR96_3937).
* UDP-N-acetylmuramoyl-L-alanyl-gamma-D-glutamyl-meso-2,6-diaminopimelate + D-Alanyl-D-alanine => UDP-N-acetylmuramoyl-L-alanyl-D-glutamyl-6-carboxy-L-lysyl-D-alanyl-D-alanine. ATP + UDP-N-acetylmuramoyl-L-alanyl-gamma-D-glutamyl-meso-2,6-diaminopimelate + D-Alanyl-D-alanine <=> ADP + Orthophosphate + UDP-N-acetylmuramoyl-L-alanyl-D-glutamyl-6-carboxy-L-lysyl-D-alanyl-D-alanine (R04617, EC 6.3.2.10). Catalysed by UDP-N-acetylmuramoyl-tripeptide--D-alanyl-D-alanine ligase: murF.
* UDP-N-acetylmuramoyl-L-alanyl-D-glutamyl-6-carboxy-L-lysyl-D-alanyl-D-alanine + di-trans,poly-cis-Undecaprenyl phosphate => Undecaprenyl-diphospho-N-acetylmuramoyl-L-alanyl-D-glutamyl-meso-2,6-diaminopimeloyl-D-alanyl-D-alanine. UDP-N-acetylmuramoyl-L-alanyl-D-glutamyl-6-carboxy-L-lysyl-D-alanyl-D-alanine + di-trans,poly-cis-Undecaprenyl phosphate <=> UMP + Undecaprenyl-diphospho-N-acetylmuramoyl-L-alanyl-D-glutamyl-meso-2,6-diaminopimeloyl-D-alanyl-D-alanine (R05630, EC 2.7.8.13). Catalysed by phospho-N-acetylmuramoyl-pentapeptide-transferase: mraY.
* Undecaprenyl-diphospho-N-acetylmuramoyl-L-alanyl-D-glutamyl-meso-2,6-diaminopimeloyl-D-alanyl-D-alanine => Undecaprenyl-diphospho-N-acetylmuramoyl-(N-acetylglucosamine)-L-alanyl-D-glutamyl-meso-2,6-diaminopimeloyl-D-alanyl-D-alanine. Undecaprenyl-diphospho-N-acetylmuramoyl-L-alanyl-D-glutamyl-meso-2,6-diaminopimeloyl-D-alanyl-D-alanine + UDP-N-acetyl-alpha-D-glucosamine <=> Undecaprenyl-diphospho-N-acetylmuramoyl-(N-acetylglucosamine)-L-alanyl-D-glutamyl-meso-2,6-diaminopimeloyl-D-alanyl-D-alanine + UDP (R05032, EC 2.4.1.227). Catalysed by UDP-N-acetylglucosamine--N-acetylmuramyl-(pentapeptide) pyrophosphoryl-undecaprenol N-acetylglucosamine transferase: murG.
* UDP-N-acetyl-3-(1-carboxyvinyl)-D-glucosamine => UDP-N-acetylmuramate. UDP-N-acetylmuramate + NADP+ <=> UDP-N-acetyl-3-(1-carboxyvinyl)-D-glucosamine + NADPH + H+ (R03192, EC 1.3.1.98). Catalysed by UDP-N-acetylmuramate dehydrogenase: murB.
* D-Alanine <=> D-Alanyl-D-alanine. ATP + 2 D-Alanine <=> ADP + Orthophosphate + D-Alanyl-D-alanine (R01150, EC 6.3.2.4). Catalysed by D-alanine-D-alanine ligase: ddlA (DR96_3056), ddlB (DR96_3930).
* trans,trans-Farnesyl diphosphate => di-trans,poly-cis-Undecaprenyl diphosphate. trans,trans-Farnesyl diphosphate + 8 Isopentenyl diphosphate <=> di-trans,poly-cis-Undecaprenyl diphosphate + 8 Diphosphate (R06447, EC 2.5.1.31). Catalysed by undecaprenyl diphosphate synthase: uppS (DR96_286).
* di-trans,poly-cis-Undecaprenyl diphosphate => di-trans,poly-cis-Undecaprenyl phosphate. di-trans,poly-cis-Undecaprenyl diphosphate + H2O <=> di-trans,poly-cis-Undecaprenyl phosphate + Orthophosphate (R05627, EC 3.6.1.27). Catalysed by undecaprenyl-diphosphatase: DR96_2339.

Other genes on the map:
* mtgA (DR96_448): monofunctional biosynthetic peptidoglycan transglycosylase [K03814; EC 2.4.99.28]
* mrcA (DR96_1187): penicillin-binding protein 1A [K05366; EC 2.4.99.28, 3.4.16.4]
* mrcB (DR96_128): penicillin-binding protein 1B [K05365; EC 2.4.99.28, 3.4.16.4]
* pbpC (DR96_3763): penicillin-binding protein 1C [K05367; EC 2.4.99.28]
* ftsW (DR96_3933): cell division protein FtsW [K03588; EC 2.4.99.28]
* mrdB (DR96_2130): rod shape-determining protein RodA [K05837; EC 2.4.99.28]
* mrdA (DR96_2131): penicillin-binding protein 2 [K05515; EC 3.4.16.4]
* ftsI (DR96_3938): peptidoglycan synthase ftsI [K03587; EC 3.4.16.4]
* dacA (DR96_2128): D-alanyl-D-alanine carboxypeptidase dacA [K07258; EC 3.4.16.4]
* dacC (DR96_2333): D-alanyl-D-alanine carboxypeptidase dacC [K07258; EC 3.4.16.4]
* dacB (DR96_751): D-alanyl-D-alanine carboxypeptidase/D-alanyl-D-alanine-endopeptidase [K07259; EC 3.4.16.4, 3.4.21.-]
